One subsystem of filtered-Reactions.tbl (DriesClose/Validation-PaRMMoSaHN), a genome-scale metabolic model of an organism or community that the file does not name: 4 reactions and 1 gene.

- CDPcholine + 1,2-Diacyl-sn-glycerol → H+ + CMP + Lecithin in the cytosol. CDP-choline:1,2-diacyl-sn-glycerol cholinephosphotransferase (EC 2.7.8.2, 2.7.8.16), encoded by BCPNCO_14715.
- CDPcholine + 1-Alkyl-2-acetyl-sn-glycerol ⇌ H+ + CMP + 2-Acetyl-1-alkyl-sn-glycero-3-phosphocholine in the cytosol. CDP-choline:1-alkyl-2-acetylglycerol cholinephosphotransferase (EC 2.7.8.2, 2.7.8.16), encoded by BCPNCO_14715.
- 1,2-Diacyl-sn-glycerol + CMP-2-trimethylaminoethylphosphonate ⇌ H+ + CMP + Diacylglyceryl-2-trimethylaminoethylphosphonate in the cytosol. CMP-N-trimethyl-2-aminoethylphosphonate:1,2-diacylglycerol cholinephosphotransferase (EC 2.7.8.2, 2.7.8.16), encoded by BCPNCO_14715.
- CDPcholine + 1-Alkyl-2-acylglycerol ⇌ H+ + CMP + 1-Radyl-2-acyl-sn-glycero-3-phosphocholine in the cytosol. rxn07266 (EC 2.7.8.2, 2.7.8.16), encoded by BCPNCO_14715.

Subsystem: palmitoyl ethanolamide biosynthesis